Organism: Homo sapiens
Category: Metabolic

Summary
A triglyceride (TG, triacylglycerol, TAG, or triacylglyceride) is an ester derived from glycerol and three fatty acids. Triglycerides are the main constituents of body fat in humans and other animals, as well as vegetable fat. They are also present in the blood to enable the bidirectional transference of adipose fat and blood glucose from the liver, and are a major component of human skin oils. (Wikipedia) De novo biosynthesis of triglycerides is also known as the phosphatidic acid pathway, and it is mainly associated with the liver and adipose tissue. All membrane-localized enzymes are coloured dark green in the image. First, dihydroxyacetone phosphate (or glycerone phosphate) from glycolysis is used by the cytosolic enzyme glycerol-3-phosphate dehydrogenase [NAD(+)] to synthesize sn-glycerol 3-phosphate. Second, the mitochondrial outer membrane enzyme glycerol-3-phosphate acyltransferase esterifies an acyl-group to the sn-1 position of sn-glycerol 3-phosphate to form 1-acyl-sn-glycerol 3-phosphate (lysophosphatidic acid or LPA). The next three steps are localized to the endoplasmic reticulum membrane. The enzyme 1-acyl-sn-glycerol-3-phosphate acyltransferase converts LPA into phosphatidic acid (1,2-diacyl-sn-glycerol 3-phosphate) by esterifying an acyl-group to the sn-2 position of the glycerol backbone. Next, magnesium-dependent phosphatidate phosphatase catalyzes the conversion of phosphatidic acid into diacylglycerol. Last, the enzyme diacylglycerol O-acyltransferase synthesizes triacylglycerol from diacylglycerol and a fatty acyl-CoA.

Reactions
1. NADH + Dihydroxyacetone phosphate + Hydrogen Ion => NAD + Glycerol 3-phosphate; catalysed by Glycerol-3-phosphate dehydrogenase [NAD(+)], cytoplasmic (GPD1)
2. Isononadecanoyl-CoA + Glycerol 3-phosphate => Coenzyme A + LPA(i-19:0/0:0); catalysed by Glycerol-3-phosphate acyltransferase 1, mitochondrial (GPAM)
3. LPA(i-19:0/0:0) + Anteisopentacosanoyl-CoA => Coenzyme A + PA(i-19:0/a-25:0); catalysed by 1-acyl-sn-glycerol-3-phosphate acyltransferase alpha (AGPAT1)
4. PA(i-19:0/a-25:0) + Water => Phosphate + DG(i-19:0/a-25:0/0:0); catalysed by Phosphatidate phosphatase LPIN1 (LPIN1)
5. Isohexadecanoyl-CoA + DG(i-19:0/a-25:0/0:0) => Coenzyme A + TG(i-19:0/a-25:0/i-16:0); catalysed by Diacylglycerol O-acyltransferase 1 (DGAT1)

Linked pathways
Glycolysis via Dihydroxyacetone phosphate

Proteins
Glycerol-3-phosphate acyltransferase 1, mitochondrial (GPAM, Q9HCL2); Glycerol-3-phosphate dehydrogenase [NAD(+)], cytoplasmic (GPD1, P21695); 1-acyl-sn-glycerol-3-phosphate acyltransferase alpha (AGPAT1, Q99943); Diacylglycerol O-acyltransferase 1 (DGAT1, O75907); Phosphatidate phosphatase LPIN1 (LPIN1, Q14693)

Metabolites
Anteisopentacosanoyl-CoA; Coenzyme A; DG(i-19:0/a-25:0/0:0); Dihydroxyacetone phosphate; Glycerol 3-phosphate; Hydrogen Ion; Isohexadecanoyl-CoA; Isononadecanoyl-CoA; LPA(i-19:0/0:0); NAD; NADH; PA(i-19:0/a-25:0); Phosphate; TG(i-19:0/a-25:0/i-16:0); Water

References
PMID 18238778, PMID 21873652, PMID 16214399, PMID 8944226, PMID 24549054, PMID 7772607, PMID 14702039, PMID 17974005

Pathway: De Novo Triacylglycerol Biosynthesis TG(i-19:0/a-25:0/i-16:0) (SMP0039725, PW040629)